NAD metabolism in Adlercreutzia equolifaciens DSM 19450
Subsystem of AGORA2 Adlercreutzia equolifaciens DSM 19450, a genome-scale metabolic model of Adlercreutzia equolifaciens DSM 19450, version 2.01. It holds 9 reactions and 6 genes.

- ATP + NAD+ -> ADP + H+ + NADP+ in the cytosol. NAD Kinase (EC 2.7.1.23), encoded by g.210980.CDS.1137. Rhea 18632; KEGG R00104; MetaNetX MNXR101882.
- dTTP + NAD+ -> dTDP + H+ + NADP+ in the cytosol. NAD kinase (dTTP) (EC 2.7.1.23), encoded by g.210980.CDS.1137. MetaNetX MNXR94325.
- phosphate + N-Ribosylnicotinamide <-> H+ + Nicotinamide + alpha-D-Ribose 1-phosphate in the cytosol. Purine-Nucleoside Phosphorylase (EC 2.4.2.-, 2.4.2.1), encoded by g.210980.CDS.1009. KEGG R02294; MetaNetX MNXR103048.
- H2O + Nicotinamide -> Nicotinate + Ammonium in the cytosol. nicotinamidase (EC 3.5.1.19), encoded by g.210980.CDS.1243. MetaNetX MNXR83458.
- H+ + Nicotinate + 5-Phospho-alpha-D-ribose 1-diphosphate -> Nicotinate D-ribonucleotide + Diphosphate in the cytosol. NAPRTase (EC 2.4.2.11), encoded by g.210980.CDS.1028. MetaNetX MNXR101910.
- ATP + H+ + Nicotinate D-ribonucleotide -> Deamino-NAD+ + Diphosphate in the cytosol. Nicotinate-Nucleotide Adenylyltransferase (EC 2.7.7.1, 2.7.7.18), encoded by g.210980.CDS.1360. Rhea 22863; KEGG R03005; MetaNetX MNXR101978.
- ATP + Deamino-NAD+ + Ammonium -> AMP + H+ + NAD+ + Diphosphate in the cytosol. NAD synthase (nh3) (EC 6.3.1.5, 6.3.5.1), encoded by g.210980.CDS.1671. Rhea 21191; KEGG R00189; MetaNetX MNXR101897.
- 5,6-Dimethylbenzimidazole + Nicotinate D-ribonucleotide -> N1-(5-Phospho-alpha-D-ribosyl)-5,6-dimethylbenzimidazole + H+ + Nicotinate in the cytosol. Nicotinate-nucleotide dimethylbenzimidazole phosphoribosyltransferase (EC 2.4.2.21), no gene assigned. MetaNetX MNXR3837.
- H+ + Nicotinate + alpha-D-Ribose 1-phosphate <-> Nicotinate D-ribonucleoside + phosphate in the cytosol. nucleotide phosphatase (EC 2.4.2.1), encoded by g.210980.CDS.1009. MetaNetX MNXR3856.

Genes: g.210980.CDS.1137, g.210980.CDS.1671, g.210980.CDS.1028, g.210980.CDS.1243, g.210980.CDS.1360, g.210980.CDS.1009